staphyloferrin A biosynthesis in an organism or community that the file does not name
Subsystem of GCA_000024945.1 (dienerlab/2026_strain_course), a genome-scale metabolic model of an organism or community that the file does not name. It holds 5 reactions and 4 genes.

1. glutamine racemase, EC 5.1.1.10, 5.1.1.1
   L-Glutamine <-> D-Glutamine  (cytosol)
   Genes: CP001820_1_250 or CP001820_1_267 or CP001820_1_268 or CP001820_1_297

2. serine racemase, EC 5.1.1.10, 5.1.1.1
   L-Serine <-> D-Serine  (cytosol)
   Genes: CP001820_1_250 or CP001820_1_267 or CP001820_1_268 or CP001820_1_297

3. ornithine racemase, EC 5.1.1.10, 5.1.1.1
   Ornithine <-> D-Ornithine  (cytosol)
   Genes: CP001820_1_250 or CP001820_1_267 or CP001820_1_268 or CP001820_1_297

4. 2-Amino-3-mercaptopropionic acid racemase, EC 5.1.1.10, 5.1.1.1
   L-Cysteine <-> D-Cysteine  (cytosol)
   Genes: CP001820_1_250 or CP001820_1_267 or CP001820_1_268 or CP001820_1_297

5. amino-acid racemase, EC 5.1.1.10, 5.1.1.1
   L-Amino acid <-> D-Amino acid  (cytosol)
   Genes: CP001820_1_250 or CP001820_1_267 or CP001820_1_268 or CP001820_1_297